Folate Metabolism in an organism or community that the file does not name
Subsystem of bg11-EX_photon_e:478.046-treatment_7h_40.5Context_Model (extrevaro/e-merlin), a genome-scale metabolic model of an organism or community that the file does not name. It holds 10 reactions and 9 genes.
The model file names no subsystems; reactions are grouped by the subsystem or pathway that their identifiers have in BiGG, VMH, KEGG or MetaCyc, so a group may be only a fragment of its pathway.

1. Formate-tetrahydrofolate ligase (FTHFLi), EC 6.3.4.3
   ATP C10H12N5O13P3 + 5,6,7,8-Tetrahydrofolate + Formate -> ADP C10H12N5O10P2 + Phosphate + 10-Formyltetrahydrofolate  (cytosol)

2. Methenyltetrahydrofolate cyclohydrolase (MTHFC), EC 1.5.1.15, 3.5.4.9
   H2O + 5,10-Methenyltetrahydrofolate <-> H+ + 10-Formyltetrahydrofolate  (cytosol)
   Genes: SGL_RS13155

3. 2-amino-4-hydroxy-6-hydroxymethyldihydropteridine diphosphokinase (HPPK)
   ATP C10H12N5O13P3 + 2 Amino 4 hydroxy 6 hydroxymethyl 7 8 dihydropteridine C7H9N5O2 -> H+ + AMP C10H12N5O7P + 2 Amino 4 hydroxy 6 hydroxymethyl 7 8 dihydropteridine diphosphate C7H8N5O8P2  (cytosol)
   Genes: SGL_RS02755

4. Dihydropteroate synthase (FOLD3), EC 2.5.1.15
   2 Amino 4 hydroxy 6 hydroxymethyl 7 8 dihydropteridine diphosphate C7H8N5O8P2 + 4-Aminobenzoate -> Diphosphate + Dihydropteroate  (cytosol)
   Genes: SGL_RS05470

5. Aminomethyltransferase (FOMETRi), EC 2.1.2.10
   H+ + 5-Formyltetrahydrofolate <-> H2O + 5,10-Methenyltetrahydrofolate  (cytosol)
   Genes: SGL_RS12745

6. Glycolaldehyde dehydrogenase (GCALDD), EC 1.2.1.21
   H2O + NAD+ + Glycolaldehyde -> 2 H+ + NADH + Glycolate C2H3O3  (cytosol)
   Genes: SGL_RS15360

7. Glycine Cleavage System (GLYCL), EC 1.4.4.2, 1.8.1.4, 2.1.2.10
   NAD+ + 5,6,7,8-Tetrahydrofolate + Glycine -> NADH + CO2 + Ammonium + 5,10-Methylenetetrahydrofolate  (cytosol)
   Genes: SGL_RS07170 and SGL_RS11955 and SGL_RS12745

8. 5,10-methylenetetrahydrofolate reductase (NADH) (MTHFR2), EC 1.5.1.20
   2 H+ + NADH + 5,10-Methylenetetrahydrofolate -> NAD+ + 5-Methyltetrahydrofolate  (cytosol)
   Genes: SGL_RS07805

9. Methylenetetrahydrofolate dehydrogenase (NADP) (MTHFD), EC 1.5.1.5
   NADP+ + 5,10-Methylenetetrahydrofolate -> NADPH + 5,10-Methenyltetrahydrofolate  (cytosol)
   Genes: SGL_RS13155

10. Methylenetetrahydrofolate dehydrogenase  NAD (MTHFD2i), EC 1.5.1.15
   NAD+ + 5,10-Methylenetetrahydrofolate -> NADH + 5,10-Methenyltetrahydrofolate  (cytosol)
   Genes: SGL_RS12965

Genes: SGL_RS02755, SGL_RS05470, SGL_RS12745, SGL_RS07805, SGL_RS13155, SGL_RS12965, SGL_RS15360, SGL_RS07170, SGL_RS11955